Arginine and proline metabolism in Oribacterium sinus (metagenomic species pangenome msp_0446c)
Subsystem of Gut microbiome atlas model msp_0446c, a genome-scale metabolic model of Oribacterium sinus (metagenomic species pangenome msp_0446c). It holds 23 reactions.
The model file names no subsystems; reactions are grouped by the subsystem or pathway that their identifiers have in BiGG, VMH, KEGG or MetaCyc, so a group may be only a fragment of its pathway.

- H2O + L-Arginine => Ornithine + Urea in the cytosol. L-Arginine amidinohydrolase (EC 3.5.3.1), no gene assigned.
- Ornithine + H+ => CO2 + Putrescine in the cytosol. L-Ornithine carboxy-lyase (EC 4.1.1.17), no gene assigned.
- Acetyl-CoA + Putrescine => CoA + H+ + N-Acetylputrescine in the cytosol. Acetyl-CoA:alkane-alpha,omega-diamine N-acetyltransferase (EC 2.3.1.57), no gene assigned.
- Ornithine + Carbamoylphosphate => Phosphate + 2 H+ + Citrulline in the cytosol. Carbamoyl-phosphate:L-ornithine carbamoyltransferase (EC 2.1.3.3), no gene assigned.
- L-Glutamate + N-Acetylornithine <=> Ornithine + N-Acetyl-L-glutamate in the cytosol. N2-Acetyl-L-ornithine:L-glutamate N-acetyltransferase (EC 2.3.1.35), no gene assigned.
- ATP + H+ + N-Acetyl-L-glutamate <=> ADP + n-acetylglutamyl-phosphate in the cytosol. ATP:N-acetyl-L-glutamate 5-phosphotransferase (EC 2.7.2.8), no gene assigned.
- NADP + Phosphate + 2-Acetamido-5-oxopentanoate <=> NADPH + n-acetylglutamyl-phosphate in the cytosol. N-Acetyl-L-glutamate-5-semialdehyde:NADP+ 5-oxidoreductase (EC 1.2.1.38), no gene assigned.
- L-Arginine + H+ => CO2 + Agmatine in the cytosol. L-Arginine carboxy-lyase (EC 4.1.1.19), no gene assigned.
- H2O + N-Acetylornithine => Acetate + Ornithine in the cytosol. N2-Acetyl-L-ornithine amidohydrolase (EC 3.5.1.14, 3.5.1.16), no gene assigned.
- NAD + L-Proline <=> NADH + H+ + 1-Pyrroline-5-carboxylate in the cytosol. L-Proline:NAD+ 5-oxidoreductase (EC 1.5.1.2), no gene assigned.
- NADP + L-Proline <=> NADPH + H+ + 1-Pyrroline-5-carboxylate in the cytosol. L-Proline:NADP+ 5-oxidoreductase (EC 1.5.1.2), no gene assigned.
- L-Proline <=> D-Proline in the cytosol. L-Proline racemase (EC 5.1.1.4), no gene assigned.
- H+ + D-Proline + Dihydrolipoate => 5-Aminopentanoate + Lipoate in the cytosol. 5-Aminopentanoate:lipoate oxidoreductase (cyclizing) (EC 1.4.1.12, 1.21.4.1), no gene assigned.
- H2O + NADP + 4-Aminobutanal => NADPH + 2 H+ + GABA in the cytosol. 4-Aminobutyraldehyde:NAD+ oxidoreductase (EC 1.2.1.3), no gene assigned.
- 2-Oxoglutarate + N-Acetylornithine <=> L-Glutamate + 2-Acetamido-5-oxopentanoate in the cytosol. N2-Acetyl-L-ornithine:2-oxoglutarate aminotransferase (EC 2.6.1.11), no gene assigned.
- Acetyl-CoA + L-Glutamate => CoA + H+ + N-Acetyl-L-glutamate in the cytosol. Acetyl-CoA:L-glutamate N-acetyltransferase (EC 2.3.1.1), no gene assigned.
- H2O + NAD + 4-Aminobutanal => NADH + 2 H+ + GABA in the cytosol. 4-aminobutanal:NAD+ 1-oxidoreductase (EC 1.2.1.19, 1.2.1.3), no gene assigned.
- H2O + 4-Guanidinobutanamide => NH3 + 4-Guanidinobutanoate in the cytosol. 4-Guanidinobutanamide amidohydrolase (EC 3.5.1.4), no gene assigned.
- NAD + trans-4-Hydroxy-L-proline <=> NADH + H+ + 3-Hydroxy-L-1-pyrroline-5-carboxylate in the cytosol. trans-4-Hydroxy-L-proline:NAD+ 5-oxidoreductase (EC 1.5.1.2, 1.5.1.12), no gene assigned.
- NADP + trans-4-Hydroxy-L-proline <=> NADPH + H+ + 3-Hydroxy-L-1-pyrroline-5-carboxylate in the cytosol. trans-4-Hydroxy-L-proline:NADP+ 5-oxidoreductase (EC 1.5.1.2, 1.5.1.12), no gene assigned.
- trans-L-3-Hydroxyproline => H2O + 1-Pyrroline-2-carboxylate in the cytosol. trans-L-3-Hydroxyproline hydro-lyase (EC 4.2.1.77), no gene assigned.
- H2O + NAD + N4-Acetylaminobutanal => NADH + 2 H+ + 4-Acetamidobutanoate in the cytosol. N4-Acetylaminobutanal:NAD+ oxidoreductase (EC 1.2.1.3), no gene assigned.
- Carbamoylphosphate + N-Acetylornithine => Phosphate + 2 H+ + N-Acetyl-L-citrulline in the cytosol. carbamoyl-phosphate:N2-acetyl-L-ornithine carbamoyltransferase (EC 2.1.3.9), no gene assigned.